Cardiolipin Biosynthesis CL(8:0/20:0/a-25:0/a-25:0) (SMP0245907)

Organism: Homo sapiens
Category: Metabolite Pathway / Metabolic

Description
Cardiolipin (CL) is an important component of the inner mitochondrial membrane where it constitutes about 20% of the total lipid composition. It is essential for the optimal function of numerous enzymes that are involved in mitochondrial energy metabolism (Wikipedia). Cardiolipin biosynthesis occurs mainly in the mitochondria, but there also exists an alternative synthesis route for CDP-diacylglycerol that takes place in the endoplasmic reticulum. This second route may supplement this pathway. All membrane-localized enzymes are coloured dark green in the image. First, dihydroxyacetone phosphate (or glycerone phosphate) from glycolysis is used by the cytosolic enzyme glycerol-3-phosphate dehydrogenase [NAD(+)] to synthesize sn-glycerol 3-phosphate. Second, the mitochondrial outer membrane enzyme glycerol-3-phosphate acyltransferase esterifies an acyl-group to the sn-1 position of sn-glycerol 3-phosphate to form 1-acyl-sn-glycerol 3-phosphate (lysophosphatidic acid or LPA). Third, the enzyme 1-acyl-sn-glycerol-3-phosphate acyltransferase converts LPA into phosphatidic acid (PA or 1,2-diacyl-sn-glycerol 3-phosphate) by esterifying an acyl-group to the sn-2 position of the glycerol backbone. PA is then transferred to the inner mitochondrial membrane to continue cardiolipin synthesis. Fourth, magnesium-dependent phosphatidate cytidylyltransferase catalyzes the conversion of PA into CDP-diacylglycerol. Fifth, CDP-diacylglycerol--glycerol-3-phosphate 3-phosphatidyltransferase synthesizes phosphatidylglycerophosphate (PGP). Sixth, phosphatidylglycerophosphatase and protein-tyrosine phosphatase dephosphorylates PGP to form phosphatidylglycerol (PG). Last, cardiolipin synthase catalyzes the synthesis of cardiolipin by transferring a phosphatidyl group from a second CDP-diacylglycerol to PG. It requires a divalent metal cation cofactor.

Proteins
Glycerol-3-phosphate dehydrogenase [NAD(+)], cytoplasmic (GPD1, P21695); 1-Acyl-sn-glycerol-3-phosphate acyltransferase epsilon (AGPAT5, Q9NUQ2); Phosphatidate cytidylyltransferase 2 (CDS2, O95674); CDP-diacylglycerol--glycerol-3-phosphate 3-phosphatidyltransferase, mitochondrial (PGS1, Q32NB8); Phosphatidylglycerophosphatase and protein-tyrosine phosphatase 1 (PTPMT1, Q8WUK0); Cardiolipin synthase (CRLS1, Q9UJA2); Glycerol-3-phosphate acyltransferase

Genes in the diagram
GPAM

Metabolites
CDP-DG(a-25:0/a-25:0); Coenzyme A; Cytidine monophosphate; Cytidine triphosphate; Dihydroxyacetone phosphate; Eicosanoyl-CoA; Glycerol 3-phosphate; Hydrogen Ion; LysoPA(8:0/0:0); NAD; NADH; Octanoyl-CoA; PA(8:0/20:0); PG(16:0/16:0); Phosphate; Pyrophosphate; Water

Reactions among these elements
1. Dihydroxyacetone phosphate + NADH => Glycerol 3-phosphate + NAD; catalyst: Glycerol-3-phosphate dehydrogenase [NAD(+)], cytoplasmic (GPD1)
2. Octanoyl-CoA + Glycerol 3-phosphate => Coenzyme A + LysoPA(8:0/0:0); catalyst: Glycerol-3-phosphate acyltransferase (GPAM)

References
PMID 16678169, PMID 21173190, PMID 22409430, PMID 16460752, PMID 24549054, PMID 7772607, PMID 14702039, PMID 17974005